EMBL GEMs Olsenella profusa F0195: Citric Acid Cycle
Organism: Olsenella profusa F0195
9 reactions and 6 genes.
The model file names no subsystems; reactions are grouped by the subsystem or pathway that their identifiers have in BiGG, VMH, KEGG or MetaCyc, so a group may be only a fragment of its pathway.

1. Oxoglutarate dehydrogenase (dihydrolipoamide S-succinyltransferase), EC 2.3.1.61
   CoA + S Succinyldihydrolipoamide -> Succinyl-CoA + Dihydrolipoamide  (cytosol)
   Genes: WP_084620999.1

2. Fumarase, EC 4.2.1.2
   Fumarate + H2O <-> L-Malate  (cytosol)
   Genes: WP_021726525.1

3. Malate dehydrogenase, EC 1.1.1.37
   L-Malate + NAD+ <-> H+ + NADH + Oxaloacetate  (cytosol)
   Genes: WP_021727434.1

4. Citrate synthase, EC 2.3.3.3
   Acetyl-CoA + H2O + Oxaloacetate -> Citrate + CoA + H+  (cytosol)
   Genes: WP_040651287.1

5. Aconitase, EC 4.2.1.3
   Citrate <-> Isocitrate  (cytosol)
   Genes: WP_040651750.1

6. Aconitase (half-reaction B, Isocitrate hydro-lyase), EC 4.2.1.3
   Cis-Aconitate + H2O <-> Isocitrate  (cytosol)
   Genes: WP_040651750.1

7. Isocitrate dehydrogenase (NADP), EC 1.1.1.42
   Isocitrate + NADP+ <-> 2-Oxoglutarate + CO2 + NADPH  (cytosol)
   Genes: WP_021725007.1

8. Ferredoxin oxidoreductase
   2-Oxoglutarate + CoA + Ferredoxin (oxidized form 4:2) -> CO2 + H+ + Succinyl-CoA + Ferredoxin (reduced form 4:2)  (cytosol)

9. Aconitase (half-reaction A, Citrate hydro-lyase), EC 4.2.1.3
   Citrate <-> Cis-Aconitate + H2O  (cytosol)
   Genes: WP_040651750.1